AGORA2 Klebsiella pneumoniae subsp pneumoniae KPNIH1: Zeatin biosynthesis
Organism: Klebsiella pneumoniae subsp pneumoniae KPNIH1
3 reactions and 4 genes.
Reactions are grouped by the subsystem they have in other AGORA2 strains.

reaction | equation | compartment | EC | gene rule | PMID
2-Isopentenyl-diphosphate:ATP delta2-isopentenyltransferase | ATP + Dimethylallyl diphosphate + H+ <-> Isopentenyladenosine-5-triphosphate + Diphosphate | cytoplasm | - | KPNIH1_RS24295 or WP_002918371.1 | -
O-Acetyl-L-serine acetate-lyase (adding N6-substituted adenine) | O-Acetyl-L-serine + trans-Zeatin <-> Acetate + H+ + Lupinate | cytoplasm | - | WP_002909064.1 or WP_002895086.1 | -
2-Isopentenyl-diphosphate:ADP delta2-isopentenyltransferase | ADP + Dimethylallyl diphosphate + H+ <-> Isopnetenyladenosine-5-diphosphate + Diphosphate | cytoplasm | - | KPNIH1_RS24295 or WP_002918371.1 | -